One subsystem of MethanosarcinaMazei.mdl (vicru93/Community-scale-metabolic-modelling-in-AD), a genome-scale metabolic model of an organism or community that the file does not name: 17 reactions and 53 genes.
The model file names no subsystems; reactions are grouped by the subsystem or pathway that their identifiers have in BiGG, VMH, KEGG or MetaCyc, so a group may be only a fragment of its pathway.

1. 2-Phospho-D-glycerate 2,3-phosphomutase, EC 5.4.2.11, 5.4.2.1, 5.4.2.12
   2-Phospho-D-glycerate <=> 3-Phosphoglycerate  (cytosol)
   Genes: (Methanosarcina_Mazei_REF.CDS.2139 and Methanosarcina_Mazei_REF.CDS.2139_mRNA) or Methanosarcina_Mazei_REF.CDS.2139 or (Methanosarcina_Mazei_REF.CDS.495_mRNA and Methanosarcina_Mazei_REF.CDS.495)

2. ATP:3-phospho-D-glycerate 1-phosphotransferase, EC 2.7.2.3
   ATP + 3-Phosphoglycerate <=> ADP + 1,3-Bisphospho-D-glycerate  (cytosol)
   Genes: Methanosarcina_Mazei_REF.CDS.1014 and Methanosarcina_Mazei_REF.CDS.1014_mRNA

3. D-Glyceraldehyde-3-phosphate:NAD+ oxidoreductase(phosphorylating), EC 1.2.1.12, 1.2.1.59
   NAD + Phosphate + Glyceraldehyde3-phosphate <=> NADH + H+ + 1,3-Bisphospho-D-glycerate  (cytosol)
   Genes: Methanosarcina_Mazei_REF.CDS.2475 and Methanosarcina_Mazei_REF.CDS.2475_mRNA

4. 3-Phospho-D-glyceroyl phosphate phosphohydrolase, EC 3.6.1.7
   H2O + 1,3-Bisphospho-D-glycerate => Phosphate + H+ + 3-Phosphoglycerate  (cytosol)
   Genes: Methanosarcina_Mazei_REF.CDS.2481 and Methanosarcina_Mazei_REF.CDS.647 and Methanosarcina_Mazei_REF.CDS.169 and Methanosarcina_Mazei_REF.CDS.169_mRNA and Methanosarcina_Mazei_REF.CDS.2481_mRNA

5. D-Glyceraldehyde-3-phosphate:NADP+ oxidoreductase(phosphorylating), EC 1.2.1.13, 1.2.1.59
   NADPH + H+ + 1,3-Bisphospho-D-glycerate => NADP + Phosphate + Glyceraldehyde3-phosphate  (cytosol)
   Genes: Methanosarcina_Mazei_REF.CDS.2475 and Methanosarcina_Mazei_REF.CDS.2475_mRNA

6. D-glyceraldehyde-3-phosphate aldose-ketose-isomerase, EC 5.3.1.1
   Glyceraldehyde3-phosphate <=> Glycerone-phosphate  (cytosol)
   Genes: Methanosarcina_Mazei_REF.CDS.46 and Methanosarcina_Mazei_REF.CDS.46_mRNA

7. Ethanol:NAD+ oxidoreductase, EC 1.1.1.71, 1.1.1.1
   NAD + Ethanol <=> NADH + H+ + Acetaldehyde  (cytosol)
   Genes: Methanosarcina_Mazei_REF.CDS.2493_mRNA and Methanosarcina_Mazei_REF.CDS.2493

8. Acetaldehyde:NAD+ oxidoreductase, EC 1.2.1.3, 1.2.1.5
   H2O + NAD + Acetaldehyde => NADH + Acetate + 2 H+  (cytosol)
   Genes: Methanosarcina_Mazei_REF.CDS.1669_mRNA and Methanosarcina_Mazei_REF.CDS.1669 and Methanosarcina_Mazei_REF.CDS.1603 and Methanosarcina_Mazei_REF.CDS.1666_mRNA and Methanosarcina_Mazei_REF.CDS.1666 and Methanosarcina_Mazei_REF.CDS.1603_mRNA

9. Acetate:CoA ligase (AMP-forming), EC 6.2.1.1
   ATP + CoA + Acetate => PPi + AMP + Acetyl-CoA + H+  (cytosol)
   Genes: Methanosarcina_Mazei_REF.CDS.1909_mRNA and Methanosarcina_Mazei_REF.CDS.1909

10. Acetate:CoA ligase (ADP-forming), EC 6.2.1.13
   ADP + Phosphate + Acetyl-CoA => ATP + CoA + Acetate  (cytosol)
   Genes: (Methanosarcina_Mazei_REF.CDS.1168 and Methanosarcina_Mazei_REF.CDS.1168_mRNA) or (Methanosarcina_Mazei_REF.CDS.1005 and Methanosarcina_Mazei_REF.CDS.1005_mRNA)

11. 2-phospho-D-glycerate hydro-lyase (phosphoenolpyruvate-forming), EC 4.2.1.11
   2-Phospho-D-glycerate <=> H2O + Phosphoenolpyruvate  (cytosol)
   Genes: Methanosarcina_Mazei_REF.CDS.2401_mRNA and Methanosarcina_Mazei_REF.CDS.2401

12. ATP:pyruvate 2-O-phosphotransferase, EC 2.7.1.40
   ADP + Phosphoenolpyruvate + H+ => ATP + Pyruvate  (cytosol)
   Genes: Methanosarcina_Mazei_REF.CDS.735_mRNA and Methanosarcina_Mazei_REF.CDS.735

13. pyruvate:thiamin diphosphate acetaldehydetransferase (decarboxylating), EC 2.2.1.6, 4.1.1.1, 1.2.4.1
   Pyruvate + TPP + H+ => CO2 + 2-Hydroxyethyl-ThPP  (cytosol)
   Genes: (Methanosarcina_Mazei_REF.CDS.793 and Methanosarcina_Mazei_REF.CDS.793_mRNA) or (Methanosarcina_Mazei_REF.CDS.792 and Methanosarcina_Mazei_REF.CDS.792_mRNA)

14. pyruvate:ferredoxin 2-oxidoreductase (CoA-acetylating), EC 1.2.7.1, 1.2.7.-
   CoA + Pyruvate + 2 Oxidizedferredoxin => CO2 + Acetyl-CoA + H+ + 2 Reducedferredoxin  (cytosol)
   Genes: (Methanosarcina_Mazei_REF.CDS.4155_mRNA and Methanosarcina_Mazei_REF.CDS.4156 and Methanosarcina_Mazei_REF.CDS.4154 and Methanosarcina_Mazei_REF.CDS.4155 and Methanosarcina_Mazei_REF.CDS.4154_mRNA and Methanosarcina_Mazei_REF.CDS.4156_mRNA and Methanosarcina_Mazei_REF.CDS.4153_mRNA and Methanosarcina_Mazei_REF.CDS.4153) or (Methanosarcina_Mazei_REF.CDS.1094 and Methanosarcina_Mazei_REF.CDS.1906) or (Methanosarcina_Mazei_REF.CDS.1906 and Methanosarcina_Mazei_REF.CDS.1095) or (Methanosarcina_Mazei_REF.CDS.1094 and Methanosarcina_Mazei_REF.CDS.1907)

15. D-glucose-6-phosphate aldose-ketose-isomerase, EC 5.3.1.9
   D-glucose-6-phosphate <=> D-fructose-6-phosphate  (cytosol)
   Genes: Methanosarcina_Mazei_REF.CDS.3415_mRNA and Methanosarcina_Mazei_REF.CDS.3415

16. ADP:D-fructose-6-phosphate 1-phosphotransferase, EC 2.7.1.146
   ADP + D-fructose-6-phosphate <=> AMP + 2 H+ + D-fructose-1,6-bisphosphate  (cytosol)
   Genes: Methanosarcina_Mazei_REF.CDS.1030_mRNA and Methanosarcina_Mazei_REF.CDS.1030

17. alpha-D-Glucose 1-phosphate 1,6-phosphomutase, EC 5.4.2.5, 5.4.2.2
   D-glucose-6-phosphate => Glucose-1-phosphate  (cytosol)

Genes: Methanosarcina_Mazei_REF.CDS.1168, Methanosarcina_Mazei_REF.CDS.1168_mRNA, Methanosarcina_Mazei_REF.CDS.1005, Methanosarcina_Mazei_REF.CDS.1005_mRNA, Methanosarcina_Mazei_REF.CDS.735_mRNA, Methanosarcina_Mazei_REF.CDS.735, Methanosarcina_Mazei_REF.CDS.2475, Methanosarcina_Mazei_REF.CDS.2475_mRNA, Methanosarcina_Mazei_REF.CDS.1669_mRNA, Methanosarcina_Mazei_REF.CDS.1669, Methanosarcina_Mazei_REF.CDS.1603, Methanosarcina_Mazei_REF.CDS.1666_mRNA, Methanosarcina_Mazei_REF.CDS.1666, Methanosarcina_Mazei_REF.CDS.1603_mRNA, Methanosarcina_Mazei_REF.CDS.46, Methanosarcina_Mazei_REF.CDS.46_mRNA, Methanosarcina_Mazei_REF.CDS.1030_mRNA, Methanosarcina_Mazei_REF.CDS.1030, Methanosarcina_Mazei_REF.CDS.1014, Methanosarcina_Mazei_REF.CDS.1014_mRNA, Methanosarcina_Mazei_REF.CDS.2139, Methanosarcina_Mazei_REF.CDS.2139_mRNA, Methanosarcina_Mazei_REF.CDS.495_mRNA, Methanosarcina_Mazei_REF.CDS.495, Methanosarcina_Mazei_REF.CDS.2481, Methanosarcina_Mazei_REF.CDS.647, Methanosarcina_Mazei_REF.CDS.169, Methanosarcina_Mazei_REF.CDS.169_mRNA, Methanosarcina_Mazei_REF.CDS.2481_mRNA, Methanosarcina_Mazei_REF.CDS.2493_mRNA, Methanosarcina_Mazei_REF.CDS.2493, Methanosarcina_Mazei_REF.CDS.793, Methanosarcina_Mazei_REF.CDS.793_mRNA, Methanosarcina_Mazei_REF.CDS.792, Methanosarcina_Mazei_REF.CDS.792_mRNA, Methanosarcina_Mazei_REF.CDS.2401_mRNA, Methanosarcina_Mazei_REF.CDS.2401, Methanosarcina_Mazei_REF.CDS.1909_mRNA, Methanosarcina_Mazei_REF.CDS.1909, Methanosarcina_Mazei_REF.CDS.3415_mRNA, Methanosarcina_Mazei_REF.CDS.3415, Methanosarcina_Mazei_REF.CDS.4155_mRNA, Methanosarcina_Mazei_REF.CDS.4156, Methanosarcina_Mazei_REF.CDS.4154, Methanosarcina_Mazei_REF.CDS.4155, Methanosarcina_Mazei_REF.CDS.4154_mRNA, Methanosarcina_Mazei_REF.CDS.4156_mRNA, Methanosarcina_Mazei_REF.CDS.4153_mRNA, Methanosarcina_Mazei_REF.CDS.4153, Methanosarcina_Mazei_REF.CDS.1094, Methanosarcina_Mazei_REF.CDS.1906, Methanosarcina_Mazei_REF.CDS.1095, Methanosarcina_Mazei_REF.CDS.1907

Subsystem: Glycolysis / Gluconeogenesis